Exchange/demand reaction in Escherichia coli DEC11B
Subsystem of AGORA2 Escherichia coli DEC11B, a genome-scale metabolic model of Escherichia coli DEC11B, version 2.01. It holds 580 reactions and 117 genes.

1. Demand for ATP, Cytosolic
   ATP + H2O → ADP + H+ + phosphate  (cytosol)
   MetaNetX MNXR892

2. DNA replication
   → DNA replication  (cytosol)
   Genes: (WP_001298801.1 or BD59_RS17500) and BD59_RS22410 and BD59_RS23730 and BD59_RS03860 and (WP_001281242.1 or BD59_RS12240) and (BD59_RS04415 or WP_000072067.1) and unknown gene and (WP_000783696.1 or WP_000918827.1 or BD59_RS07880) and BD59_RS04405 and (BD59_RS04400 or WP_000059111.1) and unknown gene and BD59_RS08045 and BD59_RS11430 and unknown genes and BD59_RS08080 and (WP_000290802.1 or BD59_RS0124320 or BD59_RS02310 or BD59_RS24280 or WP_001276125.1 or BD59_RS24090) and unknown genes and BD59_RS03065 and BD59_RS21635 and BD59_RS18895 and unknown gene

3. Protein biosynthesis
   → Protein biosynthesis  (cytosol)
   Genes: BD59_RS02800 and BD59_RS06330 and BD59_RS06410 and BD59_RS15470 and BD59_RS06380 and (BD59_RS03060 or BD59_RS23250) and BD59_RS14875 and unknown gene and BD59_RS06385 and unknown gene and BD59_RS06260 and BD59_RS05095 and BD59_RS12785 and BD59_RS06725 and BD59_RS22140 and BD59_RS09980 and BD59_RS14860 and BD59_RS07885 and BD59_RS02805 and BD59_RS06325 and BD59_RS01595 and BD59_RS04725 and BD59_RS00605 and unknown gene and BD59_RS0126885 and BD59_RS06400 and BD59_RS06350 and BD59_RS06315 and (BD59_RS01960 or BD59_RS08905) and BD59_RS07015 and BD59_RS06335 and BD59_RS13815 and BD59_RS06730 and BD59_RS04395 and BD59_RS19895 and BD59_RS14870 and BD59_RS10705 and BD59_RS06405 and BD59_RS06915 and BD59_RS06345 and BD59_RS10270 and BD59_RS14150 and BD59_RS23805 and BD59_RS06295 and BD59_RS06375 and BD59_RS06305 and BD59_RS06355 and BD59_RS06050 and (WP_000004454.1 or BD59_RS06450) and BD59_RS06290 and BD59_RS14865 and BD59_RS06320 and BD59_RS21625 and BD59_RS06910 and BD59_RS02795 and BD59_RS18945 and BD59_RS06365 and BD59_RS06310 and BD59_RS06370 and BD59_RS04730 and BD59_RS06360 and (BD59_RS06395 or BD59_RS23255) and BD59_RS0126380 and BD59_RS23710 and BD59_RS05100 and BD59_RS11495 and BD59_RS01295 and BD59_RS10255 and BD59_RS06300 and BD59_RS01585 and BD59_RS06255 and BD59_RS01590 and unknown gene and BD59_RS14880 and BD59_RS06340 and BD59_RS20090 and BD59_RS06420

4. RNA transcription
   → RNA transcription  (cytosol)
   Genes: unknown gene and BD59_RS02790 and unknown gene and BD59_RS06415 and (BD59_RS06995 or WP_001031057.1) and BD59_RS02785 and BD59_RS11800 and unknown gene and BD59_RS07930 and (BD59_RS04390 or WP_000239730.1) and BD59_RS10455 and (BD59_RS07875 or WP_000437371.1) and BD59_RS10265

Boundary reactions, cytosol, leaves the system: 4-Hydroxy-benzyl alcohol; 5-deoxyribose; 5-Methylthio-D-ribose; S-Adenosyl-4-methylthio-2-oxobutanoate; glycolaldehyde; Hydroquinone; Sodium; Biotin; 5-Deoxyadenosine; glycine betaine; KDO(2)-lipid IV(A) with laurate; [ThiS protein].

Boundary reactions, cytosol, both ways: 4,5-dihydroxy-2,3-pentanedione; Produced biomass; 5,6-Dimethylbenzimidazole; Sulfur; Thiocarboxy-[ThiS protein].

Boundary reactions, extracellular space, both ways: 1,5-Diaminopentane; 1-hydroxy S-ibuprofen; 1-hydroxy S-ibuprofen-glucuronide; 1-OH-midazolam-glucuronide; 1-OH-midazolam; 2-Dehydro-3-deoxy-D-gluconate; 2-Demethylmenaquinone 8; 2-hydroxy-atorvastatin-acid / ortho-hydroxy-atorvastatin acid; 2-hydroxy-atorvastatin-acyl-glucuronide; 2-hydroxy-atorvastatin-lactone / ortho-hydroxy-atorvastatin lactone; 2-hydroxy-atorvastatin-lactone-glucuronide; 2-hydroxy-S-ibuprofen; 2-hydroxy S-ibuprofen-glucuronide; 2-Hydroxyphenylacetate; 2-Oxobutanoate; 2-Hydroxycarbamazepine; 2-Hydroxy Carbamazepine Glucuronide; 2-Hydroxymetronidazole; 2-Hydroxymetronidazole Glucuronide; (3,4-dihydroxyphenyl)acetate; L-dopa; 3-hydroxy S-ibuprofen; 3-hydroxy S-ibuprofen-glucuronide; 3-Hydroxyphenylacetate; 3-methoxy-acetaminophen; 3-Hydroxycarbamazepine; 3-Hydroxy Carbamazepine Glucuronide; 3-Hydroxydesloratadine; 3-Hydroxydesloratadine Glucuronide; 3-Hydroxy N-Desethylamiodarone (3-Hydroxy_MDEA) (M8); 3-Hydroxy N-Desethylamiodarone Glucuronide (3-Hydroxy_MDEA_Glc) (M15); 3-Hydroxymorphinan; 3-Hydroxymorphinan O-Glucuronide; 4-Aminobutanoate; 4-Aminobenzoate; 4-Dehydroxytempol; 4-Dehydroxytempol 1-O-Glucuronide; 4-OH-midazolam-glucuronide; (4-hydroxyphenyl)acetaldehyde; 4-Hydroxydiclofenac; 4-Hydroxydiclofenac Glucuronide; 4-Hydroxybenzyl Ketoprofen; 4-Hydroxybenzyl Ketoprofen Glucuronide; 4-Hydroxy Levamisole (M1); 4-Hydroxy Levamisole Glucuronide; 4-Hydroxymethamphetamine; 4-Hydroxymethamphetamine Glucuronide; 4-Hydroxypropanolol; 4-Hydroxypropranolol Glucuronide; 4-Hydroxytriazolam; 4-Hydroxy Triazolam Glucuronide; 4-Hydroxyvoriconazole; 4-Hydroxyvoriconazole Glucuronide; 4-OH-midazolam; 5-Fluorouracil; 5-Methyltetrahydrofolate; 5-Hydroxy-Sulfapyridine; 5-Hydroxy-Sulfapyridine-O-Glucuronide; 5-hydroxy-fluvastatin; 5-hydroxy-fluvastatin-glucuronide; 6-beta-OH-gliclazide; 6-beta-OH-gliclazide-glucuronide; 6-hydroxy-fluvastatin; 6-hydroxy-fluvastatin-glucuronide; 7-Aminoclonazepam; 7-beta-OH-gliclazide; 7-beta-OH-gliclazide-glucuronide; 7-Dehydrochenodeoxycholate; 3alpha,12alpha-Dihydroxy-7-oxo-5beta-cholanate; 7-hydroxy-Efavirenz; 7-hydroxy-Efavirenz Glucuronide; 8,14-Dihydroxyefavirenz; 8,14-Dihydroxyefavirenz Glucuronide; 8-hydroxy-Efavirenz; 8-hydroxy-Efavirenz Glucuronide; chenodeoxycholate; L-cysteate(1-); N-Hydroxylated Phenacetin; N-Hydroxylated Phenacetin Glucuronide; R-6-Hydroxywarfarin; R-6-Hydroxywarfarin Glucuronate; R-7-Hydroxywarfarin; R-7-Hydroxy Warfarin Glucuronate; R-8-Hydroxywarfarin; R-8-Hydroxywarfarin Glucuronate; S-4-Hydroxywarfarin; S-4-Hydroxywarfarin Glucuronate; S-6-Hydroxywarfarin; S-6-Hydroxywarfarin Glucuronate; Acetate; Acetyl 4-Aminobenzoylglycine; Acetyl 4-Aminobenzoylglycine Glucuronide; Acetaldehyde; N-acetyl-D-glucosamine; acetaminophen/ paracetamol; Acetaminophen Glucuronide; Acetaminophen glucuronide; Adenosine; Adenosylcobalamin; 2-Oxoglutarate; D-alanine; L-alanine; L-alanyl-L-aspartate; L-alanyl-L-glutamine; L-alanyl-L-glutamate; L-alanylglycine; L-alanyl-L-histidine; L-alanyl-L-leucine; L-alanyl-L-threonine; Allantoin; 4-Hydroxyalprazolam; 4-Hydroxyalprazolam Glucuronide; Alpha-Hydroxyalprazolam; Alpha-Hydroxyalprazolam Glucuronide; Desmethylalfentanil (AM14); Desmethylalfentanil Glucuronide (AM14 Glucuronide); AM1c (cyclosporine); AM1c-glucuronide (cyclosporine); N-(4-Hydroxyphenyl)Propanamide (AM5); N-(4-Hydroxyphenyl)Propanamide Glucuronide (AM5 Glucuronide); Desmethylnoralfentanil (AM6); Desmethylnoralfentanil Glucuronide (AM6 Glucuronide); Amiodarone; Carboxylamiodarone (M12); Carboxylamiodarone Glucuronide (M19); Amiodarone Glucuronide (M16); 4-Aminobenzoylglycine; 4-Aminobenzoylglycine Glucuronide; Oxidation Product Of M3 M6; Amantadine M6 Glucuronide; 7-Amino Nitrozepam; L-arabinose; Arbutin; L-arginine; L-asparagine; arsenite; arsenate; L-aspartate; atorvastatin-acid; atorvastatin-acyl-glucuronide / G2; atorvastatin-ether-glucuronide -G1; atorvastatin-lactone; atorvastatin-lactone-ether-glucuronide / G3; (Bis-(P-Hydroxyphenyl)-Pyridyl-2-Methane; Bis-(P-Hydroxy-Phenyl)-Pyridyl-2-Methane Glucuronide; BILR 355; BILR M10; BILR M12; BILR M14; BILR M15.

Boundary reactions, extracellular space, both ways: BILR M16; BILR M7; Bosentan; Bosentan Glucuronide; Biotin; butanesulfonate; benzoate; Benzoic Acid Glucuronide; Benzamide; calcium(2+); S-carboxy ibuprofen; S-carboxy ibuprofen glucuronide; Cob(I)alamin; Cob(II)alamin; Carbamazepine; Carbamazepine Glucuronide; Cadmium; CD6168; CD6168 Glucuronide; cellobiose; L-cysteinylglycine; Chloramphenicol; Chloramphenicol 3-Glucuronide; Choline; Cholate; Citrate; Chloride; Celecoxib; Carboxycelecoxib; Carboxycelecoxib Glucuronide; Celecoxib Glucuronide; Clopidogrel Carboxylic Acid; Clopidogrel Acyl-Beta-D-Glucuronide; Carbon dioxide; Co2+; L-Carnitine; cerivastatin-M1; cerivastatin-M23; cytosine; crotonobetaine; Cu2+; cerivastatin-M1-glucuronide; cerivastatin-M23-glucuronide; Cyanate; Cytidine; Clonazepam; Deaminated Amiodarone (M5); Deaminated Amiodarone Glucuronide (M14); 2-deoxyadenosine; Diclofenac; Diclofenac Acyl Glucuronide; deoxycholic acid; Deoxycytidine; Di-N-Desethylamiodarone (DDEA); Di-N-Desethylamiodarone Glucuronide Conjugate (DDEA_Glc); Desmethylastemizole; Desmethylastemozole Glucuronide; Gemcitabine; 2,2-Difluorodeoxyuridine; glycochenodeoxycholate; Deoxyguanosine; 2,3-dihydroxicinnamic acid; 3-(2,3-Dihydroxyphenyl)propanoate; Digoxin; Digoxin 16-Glucuronide; Deoxyinosine; Deleobuvir; Deleobuvir Glucuronide; Dimethylamine; Dimethyl sulfide; Dimethyl sulfoxide; 5-O-Desmethyl Donepezil; 6-O-Desmethyldonepezil; Donepezil Metabolite M11; Donepezil Metabolite M12; Donepezil Metabolite M13; Donepezil Metabolite M14; Donepezil Metabolite M9; Etravarine Dihydroxylated (M4, M5, M6); Etravarine Dihydroxylated Glucuronide; Dihydroxyvoriconazole; Dihydroxyvoriconazole Glucuronide; Dopamine; 2-deoxy-D-ribose; Deoxyuridine; Dextrorphan; Dextrorphan O-Glucuronide; Efavirenz; Efavirenz Glucuronide; Eltrombopag; Eltrombopag Glucuronide (M2); Eltrombopag M3 (Glucuronide Conjugate); Eltrombopag M4 (Glucuronide Conjugate); Estradiol c; 17beta-estradiol 3-glucosiduronic acid; Estriol c; 16-Glucuronide-estriol; Estrone cytosol; estrone 3-glucosiduronic acid; Ethanolamine; ethanesulfonate; Ethanol; Ezetimibe; Ezetimibe Glucuronide; formaldehyde; 5-Fluorocytosine; Fe2+; Fe3+; Ferrichrome; Folate; Formate; D-Fructose; D-Fructuronate; L-Fucose 1-phosphate; Fumarate; fluvastatin; fluvstatin-glucuronide; des-isopropyl-dihydro-fluvastatin-tetranor; des-isopropyl-dihydro-fluvastatin-tetranor-glucuronide; D-Glucose 6-phosphate; D-Galactose; D-Galactarate; D-Galactonate; galactitol; D-Galacturonate; D-Glucosamine; gamma-butyrobetaine; glycocholate; glucuronide-conjugate of 3-methoxy-acetaminophen; D-glucose; D-gluconate; D-glucarate(2-); D-glucuronate; L-glutamine; Galantamine; Galantamine Glucuronide; L-glutamate; Glycine; Glycyl-L-asparagine; Glycyl-L-aspartate; glycine betaine; Glycerol; Glycerol 3-phosphate; glycolate; Gly-Cys; Glycyl-L-glutamine; Glycyl-L-glutamate; Glycylleucine; Glycyl-L-methionine; Glycylphenylalanine.

Boundary reactions, extracellular space, both ways: Glycylproline; Glycyl-L-tyrosine; Gemfibrozil; Gemfibrozil 1-O-Beta-Glucuronide; Gemfibrozil M1 (4-Ring Hydroxylated Metabolite); Gemfibrozil M2 (Benzyl Alcohol Metabolite); Gemfibrozil M3 (Benzoic Acid Metabolite); M3 Glucuronide; M2 Glucuronide; M1 Glucuronide; Guanosine; glucuronide-thiomethyl-acetaminophen conjugate; proton; Hydrogen; Water; Hexadecanoate (n-C16:0); hexanesulfonate; Hg2+; L-histidine; Hesperetin; Hesperetin 3,7-Diglucuronide; Hesperetin 3-O-Glucuronide (Aglycone Of Hesperidin); Hesperetin 3-O-Sulfate; Hesperetin 3-O-Glucuronide 7-Sulfate; Hesperetin 7-O-Glucuronide (Aglycone Of Hesperidin); Hesperetin 7-O-Sulfate; Hesperetin 7-O-Glucuronide 3-Sulfate; Hypoxanthine; ibuprofen-S; ibuprofen acyl glucuronide; L-Idonate; L-isoleucine; Indomethacin; Indomethacin Glucuronide; indole-3-acetate; Indole; Inosine; Indinavir; Indanyl Glucuronide M1; Isethionic acid; Isosorbide 5-Mononitrate; Isosorbide 5-Mononitrate 2-Beta-D-Glucuronide; potassium; Ketoprofen (2-(3-Benzoylphenyl)Propionic Acid); Ketoprofen Glucuronide; D-lactate; L-lactate; Lactulose; Lactose; L-leucine; Losartan-E3174/ losartan-M6; Losartan; Losartan-N1-glucuronide; Losartan-M4 (glucuronide derivative); Losartan-N2-glucuronide / Losartan-M7; L-lysine; L-malate; Maltose; Maltohexaose; maltotriose; D-Mannose; D-Mannose 6-phosphate; mannotriose (beta-1,4); Midazolam; Midazolam Glucuronide; Midazolam-Glucuronide; Melibiose; methanol; D-Methionine; L-methionine; L-methionyl-L-alanine; L-methionine-R-sulfoxide; L-Methionine Sulfoxide; magnesium; Misonidazole; Misonidazole Glucuronide; Mn2+; D-Mannitol; 3-(n-Morpholino)Propanesulfonic Acid; Menaquinone 7; Menaquinone 8; Morphine; Morphine 3-Glucuronide; Morphine 6-Glucuronide; methanesulfonate; Metronidazole; Metronidazole Beta-D-Glucuronide; Sodium; Nicotinate; Nicotinamide; Nitrosochloramphenicol; Ammonium; NMN; Nitrite; Nitrate; Nisoldipine (M5); Nisoldipine (M5) Glucuronide; Norverapamil; Norverapamil Glucuronide; Nitrazepam, Benzalin, Neozepam; O2; octadecanoate (n-C18:0); O-Desmethylepigalantamine; O-Desmethylepigalantamine Glucuronide; O-Desmethylgalantamine; O-Desmethylgalantamine Glucuronide; Etravarine Monohydroxylated (M1, M2, M3); Etravarine Monohydroxylated Glucuronide (M7); P-Hydroxyphenobarbital; Phenobarbital O-Glucuronide; Ornithine; oxalate(2-); phenylacetate; Lead; p-Cresol; L-phenylalanine; Protoheme; p-hydroxyphenylpropionic acid; 3-(3-Hydroxyphenyl)Propionate Glucuronide; Phenacetin Glucuronide; hydrogenphosphate; Pimelate; (R)-Pantothenate; Propionate; Diphosphate; Phenylpropanoate; L-proline; Probenecid; Probenecid Acyl Beta-D-Glucuronide; Prontosil; Prontosil Glucuronide; Propranolol; Propranolol Glucuronide; Paroxetine Mi; Paroxetine Mii; Paroxetine Mii Glucuronide; Paroxetine Mi Glucuronide; Putrescine; pitavastatin; pitavastatin-glucuronide; pravastatin; pravastatin glucuronide; Pyridoxamine; Pyridoxal; Pyridoxine; R406; Lactam N-Glucuronide Of R406; R529; Glucuronide R529; R788 (Fostamatinib).

Boundary reactions, extracellular space, both ways: Regorafenib; regorafenib-N-ß-glucuronide; Repaglinide; Repaglinide Acyl-Beta-D-Glucuronide; D-ribose; Riboflavin; L-Rhamnose; SKF 104557 (N-Despropyl Ropinirole); SKF 104557 Carbamyl Glucuronide; SKF 96990; SKF 96990 Glucuronide; Hydroxy Ropinirole; SKF 89124 Glucuronide; rosuvastatin; rosuvastatin-glucuronide; Salicin; Sb-611855 (Intermediate Of M3); Sb_Y (Intermediate Of M4); D-glucitol; SCH 488128; SCH 57871; SCH 57871 Glucuronide; selenate; selenite; D-serine; L-serine; Nw 1689 (N-Dealkylated Safinamide); Nw 1689 Acyl Glucuronide; Sulfathiazole; Sulfathiazole Glucuronide; Siroheme; simvastatin-acyl-glucuronide; 2-Sulfamoylacetylphenol; 2-Sulfamoylacetylphenol Glucuronide; simvastatin dihydroxy acid form; SN-38; SN38 glucuronide; sulfate; Spermidine; Sulfinpyrazone; Sulfinpyrazone Glucuronide; Sulfinpyrazone Sulfone; Sulfinpyrazone Sulfone Glucuronide; Sitagliptin; Sitagliptin M3 (Ether Glucuronide Conjugate Of A Hydroxylated Derivative); Sitagliptin M4 (N-Carbomyl Glucuronide Conjugate); Stachyose; Succinate; Sucrose; sulfoacetate; D-Tagaturonate; N-(2-Methyl-3-Chlorophenyl)-Anthranilic Acid; Taurine; taurocholate; taurochenodeoxycholate; Taurodeoxycholic acid; Troglitazone; Troglitazone Glucuronide; 5,6,7,8-Tetrahydrofolate; Thiamin; L-threonine; thiomethyl-sulphoxide-conjugate-acetaminophen; Thymidine; Tolfenamic Acid; Tolfenamic Acid 1A; Tolfenamic Acid 1B; Tolfenamic Acid 1X; Tolfenamic Acid 2; Tolfenamic Acid 2A; Tolfenamic Acid 3; Tolfenamic Acid 4; N-(2-Hydroxymethyl-3-Chlorophenyl)-Anthranilic Acid; N-(2-Hydroxymethyl-3-Chloro-4-Hydroxyphenyl)-Anthranilic Acid; N-(2-Formyl-3-Chlorophenyl) Anthranilic Acid; N-(2-Methyl-3- Chloro-4-Hydroxyphenyl)-Anthranilic Acid; Tolfenamic Acid M4A; N-(2-Methyl-3-Chloro-5-Hydroxyphenyl)-Anthranilic Acid; Tolfenamic Acid M5A; Tolfenamic Acid M5B; N-(2-Carboxy-3-Chlorophenyl)-Anthranilic Acid; N-(2-Methyl-3-Chloro-4-Metoxyphenyl)-Anthranilic Acid; Telmisartan; Telmisartan Glucuronide; trimethylamine; thiomethyl-conjugate-acetaminophen; Trimethylamine N-oxide; Tolcapone; Tolcapone N-Acetyl Amino Metabolite; Tolcapone N-Acetyl Amino Glucuronide; Tolcapone Amine Derivative; Tolcapone Amine Glucuronide; Tolcapone 3-Beta-D-Glucuronide; Tempol 1-O-Glucuronide And 4-O-Glucoside; Tempol 4-O-Glucoside; Tempol 4-O-Glucuronide; Tempol Hydroxylamine; Trehalose; L-tryptophan; thiomethyl-sulphoxide-acetaminophen-glucuronide; thiosulfate(2-); tetradecanoate (n-C14:0); L-tyrosine; uracil; Uridine; L-valine; Xanthine; xanthosine; aldehydo-D-xylose; Zinc.

Genes: WP_001298801.1, BD59_RS17500, BD59_RS22410, BD59_RS23730, BD59_RS03860, WP_001281242.1, BD59_RS12240, BD59_RS04415, WP_000072067.1, WP_000783696.1, WP_000918827.1, BD59_RS07880, BD59_RS04405, BD59_RS04400, WP_000059111.1, BD59_RS08045, BD59_RS11430, BD59_RS08080, WP_000290802.1, BD59_RS0124320, BD59_RS02310, BD59_RS24280, WP_001276125.1, BD59_RS24090, BD59_RS03065, BD59_RS21635, BD59_RS18895, BD59_RS02800, BD59_RS06330, BD59_RS06410, BD59_RS15470, BD59_RS06380, BD59_RS03060, BD59_RS23250, BD59_RS14875, BD59_RS06385, BD59_RS06260, BD59_RS05095, BD59_RS12785, BD59_RS06725, BD59_RS22140, BD59_RS09980, BD59_RS14860, BD59_RS07885, BD59_RS02805, BD59_RS06325, BD59_RS01595, BD59_RS04725, BD59_RS00605, BD59_RS0126885, BD59_RS06400, BD59_RS06350, BD59_RS06315, BD59_RS01960, BD59_RS08905, BD59_RS07015, BD59_RS06335, BD59_RS13815, BD59_RS06730, BD59_RS04395, BD59_RS19895, BD59_RS14870, BD59_RS10705, BD59_RS06405, BD59_RS06915, BD59_RS06345, BD59_RS10270, BD59_RS14150, BD59_RS23805, BD59_RS06295, BD59_RS06375, BD59_RS06305, BD59_RS06355, BD59_RS06050, WP_000004454.1, BD59_RS06450, BD59_RS06290, BD59_RS14865, BD59_RS06320, BD59_RS21625, BD59_RS06910, BD59_RS02795, BD59_RS18945, BD59_RS06365, BD59_RS06310, BD59_RS06370, BD59_RS04730, BD59_RS06360, BD59_RS06395, BD59_RS23255, BD59_RS0126380, BD59_RS23710, BD59_RS05100, BD59_RS11495, BD59_RS01295, BD59_RS10255, BD59_RS06300, BD59_RS01585, BD59_RS06255, BD59_RS01590, BD59_RS14880, BD59_RS06340, BD59_RS20090, BD59_RS06420, BD59_RS02790, BD59_RS06415, BD59_RS06995, WP_001031057.1, BD59_RS02785, BD59_RS11800, BD59_RS07930, BD59_RS04390, WP_000239730.1, BD59_RS10455, BD59_RS07875, WP_000437371.1, BD59_RS10265